Organism: Saccharomyces cerevisiae S288C
Source: YMDB

Proteins
Probable 1-acyl-sn-glycerol-3-phosphate acyltransferase (SLC1, YDL052C, P33333); Glycerol-3-phosphate O-acyltransferase 1 (GPT1, YBL011W, P32784); Glycerol-3-phosphate O-acyltransferase 2 (GPT2, YKR067W, P36148); Lysophospholipid acyltransferase (ALE1, YOR175C, Q08548); CDP-diacylglycerol--glycerol-3-phosphate 3-phosphatidyltransferase (PGS1, YCL004W, P25578); Phosphatidate cytidylyltransferase (CDS1, YBR029C, P38221); Cardiolipin synthase (CRD1, YDL142C, Q07560); Lipase 5 (TGL5, YOR081C, Q12043); Lipase 4 (TGL4, YKR089C, P36165); Phosphatidylglycerophosphatase GEP4, mitochondrial (GEP4, YHR100C, P38812); Taz1p (N1NWI7); Cld1p (N1P9W4); Mitochondrial distribution and morphology protein 35 (MDM35, YKL053C-A, O60200); Mitochondrial distribution and morphology protein 10 (MDM10, YAL010C, P18409); Maintenance of mitochondrial morphology protein 1 (MMM1, YLL006W, P41800); Mitochondrial distribution and morphology protein 34 (MDM34, YGL219C, P53083); Phosphatidate cytidylyltransferase, mitochondrial (TAM41, YGR046W, P53230); Protein UPS1, mitochondrial (UPS1, YLR193C, Q05776); Lysophosphatidic acid:oleoyl-CoA acyltransferase 1 (LOA1, YPR139C, Q06508); Mitochondrial distribution and morphology protein 12 (MDM12, YOL009C, Q92328)

Metabolites
Coenzyme A; Glycerol 3-phosphate; Pyrophosphate; LPA(16:0/0:0); Cytidine triphosphate; Palmityl-CoA; Dihydroxyacetone phosphate; Cytidine monophosphate; NADPH; NADP; hexadec-2-enoyl-CoA; palmitoyl-CoA; hydron; water; phosphate; PA(16:0/16:1(9Z)); CL(10:0/14:1(9Z)/15:1(9Z)/25:1(9Z)); 1-MLCL(0:0/16:0/16:0/16:0); 2-MLCL(16:0/16:0/16:0/0:0); CDP-DG(10:0/14:1(9Z)); CDP-DG(15:1(9Z)/25:1(9Z)); PA(10:0/14:1(9Z)); PGP(16:0/16:0); PG(16:0/16:0); Glycerone phosphate

Reactions of these enzymes among the pathway's metabolites
1. PA(10:0/14:1(9Z)) + Hydrogen Ion + Cytidine triphosphate => Pyrophosphate + CDP-DG(10:0/14:1(9Z)); enzyme: Phosphatidate cytidylyltransferase (CDS1), Phosphatidate cytidylyltransferase, mitochondrial (TAM41)
2. CDP-DG(10:0/14:1(9Z)) + Glycerol 3-phosphate => PGP(16:0/16:0) + Hydrogen Ion + Cytidine monophosphate; enzyme: CDP-diacylglycerol--glycerol-3-phosphate 3-phosphatidyltransferase (PGS1)
3. PGP(16:0/16:0) + water => phosphate + PG(16:0/16:0); enzyme: Phosphatidylglycerophosphatase GEP4, mitochondrial (GEP4)
4. PG(16:0/16:0) + CDP-DG(15:1(9Z)/25:1(9Z)) => Cytidine monophosphate + Hydrogen Ion + CL(10:0/14:1(9Z)/15:1(9Z)/25:1(9Z)); enzyme: Cardiolipin synthase (CRD1)
5. CL(10:0/14:1(9Z)/15:1(9Z)/25:1(9Z)) => 1-MLCL(0:0/16:0/16:0/16:0); enzyme: Cld1p (N1P9W4)
6. 2-MLCL(16:0/16:0/16:0/0:0) => CL(10:0/14:1(9Z)/15:1(9Z)/25:1(9Z)); enzyme: Taz1p (N1NWI7)

Pathway: Cardiolipin Biosynthesis CL(10:0/14:1(9Z)/15:1(9Z)/25:1(9Z)) (PW004560)